AGORA2 Mycobacterium abscessus 4S 0206: Thiamine metabolism
Organism: Mycobacterium abscessus 4S 0206
12 reactions and 19 genes.
Reactions are grouped by the subsystem they have in other AGORA2 strains.

reaction | equation | compartment | EC | gene rule | PMID
4-amino-5-hydroxymethyl-2-methylpyrimidine synthetase | 5-amino-1-(5-phospho-D-ribosyl)imidazole + H2O → 4-Amino-5-hydroxymethyl-2-methylpyrimidine + glycolaldehyde + 0.5 O2 + phosphate | cytoplasm | - | HJ80_RS03545 | -
hydroxymethylpyrimidine kinase (ATP) | 4-Amino-5-hydroxymethyl-2-methylpyrimidine + ATP → 4-Amino-2-methyl-5-phosphomethylpyrimidine + ADP + H+ | cytoplasm | 2.7.1.49 | HJ80_RS03540 | -
phosphomethylpyrimidine kinase | 4-Amino-2-methyl-5-phosphomethylpyrimidine + ATP → 2-Methyl-4-amino-5-hydroxymethylpyrimidine diphosphate + ADP | cytoplasm | 2.7.4.7 | 1001723.3.4021_18.peg | -
thiamine-phosphate diphosphorylase | 2-Methyl-4-amino-5-hydroxymethylpyrimidine diphosphate + 4-Methyl-5-(2-phosphoethyl)-thiazole + H+ → Diphosphate + Thiamin monophosphate | cytoplasm | 2.5.1.3 | HJ80_RS03430 | -
thiamine-phosphate kinase | ATP + Thiamin monophosphate → ADP + Thiamine diphosphate | cytoplasm | 2.7.4.16 | HJ80_RS08415 | -
Thiamine-phosphate diphosphorylase | 2-Methyl-4-amino-5-hydroxymethylpyrimidine diphosphate + 4-Methyl-5-[2-(phosphonooxy)ethyl]-1,3-thiazole-2-carboxylate + 2 H+ ⇌ CO2 + Diphosphate + Thiamin monophosphate | cytoplasm | - | 1001723.3.4044_5.peg | -
4-amino-2-methyl-5-phosphomethylpyrimidine synthetase | 5-amino-1-(5-phospho-D-ribosyl)imidazole + H2O + NAD+ → 4-Amino-2-methyl-5-phosphomethylpyrimidine + 2 Formate + 3 H+ + NADH | cytoplasm | - | - | -
4-amino-2-methyl-5-phosphomethylpyrimidine synthetase | 5-amino-1-(5-phospho-D-ribosyl)imidazole + S-Adenosyl-L-methionine → 4-Amino-2-methyl-5-phosphomethylpyrimidine + carbon monoxide + 5-Deoxyadenosine + Formate + 2 H+ + L-methionine | cytoplasm | - | 1001723.3.4020_16.peg | -
Glycine oxidase | Glycine + O2 → Hydrogen peroxide + Iminoglycine | cytoplasm | 1.4.3.19 | 1001723.3.4043.peg | -
Thiazole synthase | 1-deoxy-D-xylulose 5-phosphate + Iminoglycine + Thiocarboxy-[ThiS protein] ⇌ 2-[(2R,5Z)-2-Carboxy-4-methylthiazol-5(2H)-ylidene]ethyl phosphate + 2 H2O + H+ + [ThiS protein] | cytoplasm | - | 1001723.3.4041.peg | -
Glycine oxidase | Glycine + H2O + O2 → glyoxylate + Hydrogen peroxide + Ammonium | cytoplasm | 1.4.3.19, 1.4.3.3 | HJ80_RS03435 | -
thiazole phosphate synthesis | ATP + L-cysteine + 1-deoxy-D-xylulose 5-phosphate + L-tyrosine → 4-Hydroxy-benzyl alcohol + 4-Methyl-5-(2-phosphoethyl)-thiazole + L-alanine + AMP + CO2 + H2O + H+ + Diphosphate | cytoplasm | - | unknown gene and HJ80_RS03440 and HJ80_RS06895 and unknown gene and HJ80_RS03445 and (HJ80_RS14260 or HJ80_RS13635 or HJ80_RS14310 or HJ80_RS08050 or HJ80_RS13110 or HJ80_RS01310) | -

Genes: HJ80_RS03545, 1001723.3.4020_16.peg, 1001723.3.4041.peg, 1001723.3.4043.peg, HJ80_RS03435, HJ80_RS03540, 1001723.3.4021_18.peg, HJ80_RS03440, HJ80_RS06895, HJ80_RS03445, HJ80_RS14260, HJ80_RS13635, HJ80_RS14310, HJ80_RS08050, HJ80_RS13110, HJ80_RS01310, HJ80_RS08415, HJ80_RS03430, 1001723.3.4044_5.peg